Path2Models BMID000000142068: Folate biosynthesis
Organism: Chlamydia trachomatis L2b/Ams1
13 reactions and 6 genes.
The model assigns no subsystems; reactions are grouped by the KEGG pathway of their KEGG reaction, so a group may be only a fragment of its pathway. Arrows are two-way because the pipeline did not curate directions.

reaction | equation | compartment | EC | gene rule | PMID
MNXR14999_i: dihydrofolate:NAD+ oxidoreductase | H(+) + NADH(2-) + folate <-> dihydrofolate(2-) + NAD(+) | intracellular | 1.5.1.3 | L2BAMS1_00642 | -
MNXR14705_i: 5,6,7,8-tetrahydrofolate:NAD+ oxidoreductase | H(+) + NADH(2-) + dihydrofolate(2-) <-> (6S)-5,6,7,8-tetrahydrofolate + NAD(+) | intracellular | 1.5.1.3 | L2BAMS1_00642 | -
MNXR14706_i: 5,6,7,8-tetrahydrofolate:NAD+ oxidoreductase | 2 H(+) + 2 NADH(2-) + folate <-> (6S)-5,6,7,8-tetrahydrofolate + 2 NAD(+) | intracellular | 1.5.1.3 | L2BAMS1_00642 | -
MNXR1561_i: 5,6,7,8-tetrahydrofolate:NADP+ oxidoreductase | H(+) + dihydrofolate(2-) + NADPH <-> NADP(+) + (6S)-5,6,7,8-tetrahydrofolate | intracellular | 1.5.1.3 | L2BAMS1_00642 or MetaCyc_GJU4_645_MONOMER | -
MNXR2269_i: dihydrofolate:NADP+ oxidoreductase | H(+) + NADPH + folate <-> dihydrofolate(2-) + NADP(+) | intracellular | 1.5.1.3 | L2BAMS1_00642 | -
MNXR32670_i: 7,8-dihydropteroate:L-glutamate ligase (ADP-forming) | H(+) + dihydrofolate(2-) + ADP + phosphate <-> ATP + L-glutamate + 7,8-dihydropteroate | intracellular | 6.3.2.12, 6.3.2.17 | - | -
MNXR55231_i: 2-amino-4-hydroxy-6-hydroxymethyl-7,8-dihydropteridine-diphosphate:4-aminobenzoate 2-amino-4-hydroxydihydropteridine-6-methenyltransferase | 2-Amino-4-hydroxy-6-hydroxymethyl-7,8-dihydropteridine diphosphate + 4-aminobenzoate <-> diphosphate(3-) + 7,8-dihydropteroate | intracellular | 2.5.1.15 | L2BAMS1_00643 | -
MNXR1587_i: 2-amino-4-hydroxy-6-hydroxymethyl-7,8-dihydropteridine:4-aminobenzoate 2-amino-4-hydroxydihydropteridine-6-methenyltransferase | H2O + 7,8-dihydropteroate <-> 4-aminobenzoate + 2-amino-6-(hydroxymethyl)-7,8-dihydropteridin-4-ol | intracellular | 2.5.1.15 | L2BAMS1_00643 | -
MNXR55638_i: ATP:2-amino-4-hydroxy-6-hydroxymethyl-7,8-dihydropteridine 6'-pyrophosphotransferase | H(+) + 2-Amino-4-hydroxy-6-hydroxymethyl-7,8-dihydropteridine diphosphate + AMP <-> ATP + 2-amino-6-(hydroxymethyl)-7,8-dihydropteridin-4-ol | intracellular | 2.7.6.3 | L2BAMS1_00643 or MetaCyc_GJU4_646_MONOMER | -
MNXR1567_i: 2-amino-4-hydroxy-6-(D-erythro-1,2,3-trihydroxypropyl)-7,8-dihydropteridine glycolaldehyde-lyase | 7,8-dihydroneopterin <-> glycolaldehyde + 2-amino-6-(hydroxymethyl)-7,8-dihydropteridin-4-ol | intracellular | 4.1.2.25 | L2BAMS1_00644 or MetaCyc_GJU4_647_MONOMER | -
MNXR1717_i: R04638 | H2O + 7,8-dihydroneopterin 3'-triphosphate(4-) <-> H(+) + diphosphate(3-) + 7,8-dihydroneopterin 3'-phosphate(2-) | intracellular | 3.6.1.-, 3.6.1.n4 | - | -
MNXR1716_i: R04621 | phosphate + 7,8-dihydroneopterin <-> 7,8-dihydroneopterin 3'-phosphate(2-) + H2O | intracellular | 3.6.1.- | - | -
MNXR14707_i: 5,6,7,8-tetrahydrofolate:NADP+ oxidoreductase | 2 H(+) + 2 NADPH + folate <-> 2 NADP(+) + (6S)-5,6,7,8-tetrahydrofolate | intracellular | 1.5.1.3 | L2BAMS1_00642 | -

Genes: L2BAMS1_00642, MetaCyc_GJU4_645_MONOMER, L2BAMS1_00643, MetaCyc_GJU4_646_MONOMER, L2BAMS1_00644, MetaCyc_GJU4_647_MONOMER